modelPP_Humantransferin (edkerk/pcSecYeastSpecies): Exchange and demand reactions (part 2 of 4)
Organism: Komagataella phaffii GS115
4392 reactions.

Boundary reactions, cytoplasm, leaves the system: EAR80ym_no_2_rvs_complex; ECOAH1x_no_1_fwd_complex; ECOAH1x_no_2_fwd_complex; ECOAH2p_no_1_fwd_complex; ECOAH2p_no_2_fwd_complex; ECOAH3x_no_1_fwd_complex; ECOAH3x_no_2_fwd_complex; ETFQO_no_1_fwd_complex; ETFQO_no_1_rvs_complex; FACOAE160_no_1_fwd_complex; FACOAE180_no_1_fwd_complex; FACOAL180_no_1_fwd_complex; FACOAL180_no_2_fwd_complex; FACOAL180_no_3_fwd_complex; FACOAL183_no_1_fwd_complex; FACOAL183_no_2_fwd_complex; FACOAL183_no_3_fwd_complex; FALDH2_no_1_fwd_complex; FALGTHLs_no_1_fwd_complex; FEROc_no_1_fwd_complex; FOLD3_no_1_fwd_complex; FRDO_no_1_fwd_complex; FRDO_no_1_rvs_complex; G12MT1_no_1_fwd_complex; G12MT2_no_1_fwd_complex; G13MT_no_1_fwd_complex; G16MT_no_1_fwd_complex; GLCNACPT_no_1_fwd_complex; GLCNACT_no_1_fwd_complex; GLCNACT_no_2_fwd_complex; GLNtm_no_1_fwd_complex; GLNtm_no_1_rvs_complex; GLNTRAT_no_1_fwd_complex; GLNTRATm_no_1_fwd_complex; GLUSy_no_1_fwd_complex; GLYO_no_1_fwd_complex; GLYtm_no_1_fwd_complex; GLYtm_no_1_rvs_complex; GLYTRSm_no_1_fwd_complex; GNK_no_1_fwd_complex; GPDDA2_no_1_fwd_complex; GPIMTer_no_1_fwd_complex; GPIMTer_no_2_fwd_complex; GPIMTer_no_3_fwd_complex; GPIMTer_no_4_fwd_complex; GPIMTer_no_5_fwd_complex; GPIMTer_no_6_fwd_complex; GPIMTer_no_7_fwd_complex; GPIMTer_no_8_fwd_complex; GPIMTer_no_9_fwd_complex; GPIMTer_no_10_fwd_complex; GPIMTer_no_11_fwd_complex; GPIMTer_no_12_fwd_complex; GPIMTer_no_13_fwd_complex; GPIMTer_no_14_fwd_complex; GTHRDHpp_no_1_fwd_complex; GUACYC_no_1_fwd_complex; H5MTer_no_1_fwd_complex; H5MTer_no_2_fwd_complex; H5MTer_no_3_fwd_complex; H5MTer_no_4_fwd_complex; H5MTer_no_5_fwd_complex; H5MTer_no_6_fwd_complex; H5MTer_no_7_fwd_complex; H5MTer_no_8_fwd_complex; H5MTer_no_9_fwd_complex; H5MTer_no_10_fwd_complex; H5MTer_no_11_fwd_complex; H5MTer_no_12_fwd_complex; H5MTer_no_13_fwd_complex; H5MTer_no_14_fwd_complex; H5MTer_no_15_fwd_complex; H6ET3er_no_1_fwd_complex; H6ET3er_no_2_fwd_complex; H6MTer_no_1_fwd_complex; H6MTer_no_1_rvs_complex; H6MTer_no_2_fwd_complex; H6MTer_no_2_rvs_complex; H6MTer_no_3_fwd_complex; H6MTer_no_3_rvs_complex; H6MTer_no_4_fwd_complex; H6MTer_no_4_rvs_complex; H6MTer_no_5_fwd_complex; H6MTer_no_5_rvs_complex; H6MTer_no_6_fwd_complex; H6MTer_no_6_rvs_complex; H6MTer_no_7_fwd_complex; H6MTer_no_7_rvs_complex; H6MTer_no_8_fwd_complex; H6MTer_no_8_rvs_complex; H6MTer_no_9_fwd_complex; H6MTer_no_9_rvs_complex; H6MTer_no_10_fwd_complex; H6MTer_no_10_rvs_complex; H6MTer_no_11_fwd_complex; H6MTer_no_11_rvs_complex; H6MTer_no_12_fwd_complex; H6MTer_no_12_rvs_complex; H6MTer_no_13_fwd_complex; H6MTer_no_13_rvs_complex; H6MTer_no_14_fwd_complex; H6MTer_no_14_rvs_complex; H6MTer_no_15_fwd_complex; H6MTer_no_15_rvs_complex; H6MTg_no_1_fwd_complex; H6MTg_no_1_rvs_complex; HACD1x_no_1_fwd_complex; HACD1x_no_2_fwd_complex; HACD2x_no_1_fwd_complex; HACD2x_no_2_fwd_complex; HACD3x_no_1_fwd_complex; HACD3x_no_2_fwd_complex; HACDp20_no_1_fwd_complex; HACDp20_no_2_fwd_complex; HACDp22_no_1_fwd_complex; HACDp22_no_2_fwd_complex; HACDp24_no_1_fwd_complex; HACDp24_no_2_fwd_complex; HSERTAm_no_1_fwd_complex; HSERTAm_no_1_rvs_complex; HXAND_no_1_fwd_complex; KAS14m_no_1_fwd_complex; KATp20_no_1_fwd_complex; KATp22_no_1_fwd_complex; KATp24_no_1_fwd_complex; KYNAKGAT_no_1_fwd_complex; LFORKYNHYD_no_1_fwd_complex; LPASE_no_1_fwd_complex; LPASE_no_2_fwd_complex; lplipa2_no_1_fwd_complex; lplipa2_no_2_fwd_complex; LTA4H_no_1_fwd_complex; LYSMTF1n_no_1_fwd_complex; LYSMTF1n_no_2_fwd_complex; LYSMTF1n_no_3_fwd_complex; LYSMTF2n_no_1_fwd_complex; LYSMTF2n_no_2_fwd_complex; LYSMTF3n_no_1_fwd_complex; LYSMTF3n_no_2_fwd_complex; M4BET2er_no_1_fwd_complex; M4BET2er_no_1_rvs_complex; M4CET3er_no_1_fwd_complex; M4CET3er_no_1_rvs_complex; MAN1PT2_no_1_fwd_complex; MAN1PT2_no_1_rvs_complex; MAN1PT2_no_2_fwd_complex; MAN1PT2_no_2_rvs_complex; MAOX_no_1_fwd_complex; MAOX_no_2_fwd_complex; MAOX_no_3_fwd_complex.
Boundary reactions, cytoplasm, leaves the system: MCITD_no_1_fwd_complex; ME1_no_1_fwd_complex; MG1er_no_1_fwd_complex; MG2er_no_1_fwd_complex; MG3er_no_1_fwd_complex; MI13PP_no_1_fwd_complex; MI145P6Kc_no_1_fwd_complex; MI145PP_no_1_fwd_complex; MI145PP_no_2_fwd_complex; MI145PP_no_3_fwd_complex; MI145PP_no_4_fwd_complex; MI14PP_no_1_fwd_complex; MI14PP_no_1_rvs_complex; MI14PP_no_2_fwd_complex; MI14PP_no_2_rvs_complex; MI14PP_no_3_fwd_complex; MI14PP_no_3_rvs_complex; MI14PP_no_4_fwd_complex; MI14PP_no_4_rvs_complex; MI3PP_no_1_fwd_complex; MI4PP_no_1_fwd_complex; MI4PP_no_1_rvs_complex; MI4PP_no_2_fwd_complex; MI4PP_no_2_rvs_complex; MI4PP_no_3_fwd_complex; MI4PP_no_3_rvs_complex; MM8Ber_no_1_fwd_complex; MM8Ber_no_2_fwd_complex; MMTSAO_no_1_fwd_complex; NADDP_no_1_fwd_complex; NICRNS_no_1_fwd_complex; NODOx_no_1_fwd_complex; NODOx_no_1_rvs_complex; NP1_no_1_fwd_complex; NP1_no_1_rvs_complex; NTP1_no_1_fwd_complex; NTP1_no_2_fwd_complex; NTP1_no_3_fwd_complex; NTP1_no_4_fwd_complex; NTP1_no_5_fwd_complex; NTP1_no_6_fwd_complex; NTP1_no_7_fwd_complex; NTP1_no_8_fwd_complex; NTP1_no_9_fwd_complex; NTP1_no_10_fwd_complex; NTP1_no_11_fwd_complex; NTP1_no_12_fwd_complex; NTP1_no_13_fwd_complex; NTP1_no_14_fwd_complex; NTP1_no_15_fwd_complex; NTP1_no_16_fwd_complex; NTP1_no_17_fwd_complex; NTP1_no_18_fwd_complex; NTP1_no_19_fwd_complex; NTP1_no_20_fwd_complex; NTP1_no_21_fwd_complex; NTP1_no_22_fwd_complex; NTP1_no_23_fwd_complex; NTP1_no_24_fwd_complex; NTP1_no_25_fwd_complex; NTP1er_no_1_fwd_complex; NTP1er_no_2_fwd_complex; NTP1er_no_3_fwd_complex; NTP1er_no_4_fwd_complex; NTP1g_no_1_fwd_complex; NTP1g_no_2_fwd_complex; NTP1m_no_1_fwd_complex; NTP1m_no_2_fwd_complex; NTP3v_no_1_fwd_complex; NTP3v_no_2_fwd_complex; NTPP1_no_1_fwd_complex; OPAHir_no_1_fwd_complex; P5CRm_no_1_fwd_complex; PDHa1_no_1_fwd_complex; PDHa2_no_1_fwd_complex; PI4PP_no_1_fwd_complex; PIACGT_no_1_fwd_complex; PIACGT_no_1_rvs_complex; PIACGT_no_2_fwd_complex; PIACGT_no_2_rvs_complex; PIPLC_no_1_fwd_complex; pla2_2_no_1_fwd_complex; pla2_2_no_2_fwd_complex; plipa2_no_1_fwd_complex; PPNCL3_no_1_fwd_complex; PROTRSm_no_1_fwd_complex; PUTA3_no_1_fwd_complex; PUTA3_no_1_rvs_complex; PUTA3_no_2_fwd_complex; PUTA3_no_2_rvs_complex; SBTPD_no_1_fwd_complex; SBTPD_no_1_rvs_complex; SERTRSm_no_1_fwd_complex; SPODM_no_1_fwd_complex; SPODM_no_2_fwd_complex; SPODMm_no_1_fwd_complex; SPODMm_no_2_fwd_complex; SPODMm_no_3_fwd_complex; SPODMm_no_4_fwd_complex; TRPS2_no_1_fwd_complex; TRPS2_no_2_fwd_complex; TRPS3r_no_1_fwd_complex; TRPS3r_no_1_rvs_complex; TRPS3r_no_2_fwd_complex; TRPS3r_no_2_rvs_complex; UDPDOLPT_no_1_fwd_complex; UREAt_no_1_fwd_complex; UREAt_no_2_fwd_complex; UREAt_no_3_fwd_complex; UREAt_no_4_fwd_complex; VALt5m_no_1_fwd_complex; VPAMT_no_1_fwd_complex; VPAMT_no_1_rvs_complex; XAND_no_1_fwd_complex; XAO2_no_1_fwd_complex; ABTDG_no_1_fwd_complex; ASNtm_no_1_fwd_complex; ASNtm_no_1_rvs_complex; 3HBCOAHLm_no_1_fwd_complex; GLNFRDOX_no_1_fwd_complex; FCYTB5R_no_1_fwd_complex; FCYTB5R_no_2_fwd_complex; NADHKm_no_1_fwd_complex; OSUCCCL_no_1_fwd_complex; OSUCCCLm_no_1_fwd_complex; ACOAO20p_no_1_fwd_complex; ACOAO22p_no_1_fwd_complex; ACOAO24p_no_1_fwd_complex; ACOAO04p_no_1_fwd_complex; ACOAO06p_no_1_fwd_complex; ACOAO08p_no_1_fwd_complex; GTP89H_no_1_fwd_complex; ICLx_no_1_fwd_complex; TRNAALAMET_no_1_fwd_complex; TRNAALAMET_no_1_rvs_complex; TRNAGUAMETc_no_1_fwd_complex; TRNAGUAMETc_no_1_rvs_complex; TRNAGUAMETm_no_1_fwd_complex; TRNAGUAMETm_no_1_rvs_complex; AKGDH1_no_1_fwd_complex; CYSTH2SS_no_1_fwd_complex; FOLR_no_1_fwd_complex; E3MMALOR_no_1_fwd_complex; DOLPPP_no_1_fwd_complex; TRNADMPPT_no_1_fwd_complex; HISTD_no_1_fwd_complex; PCH_no_1_fwd_complex; AGL_PP_no_1_fwd_complex; AGL_PP_no_2_fwd_complex; PAL_PP_no_1_fwd_complex.
Boundary reactions, cytoplasm, leaves the system: PAL_PP_no_2_fwd_complex; HXDCALOR_no_1_fwd_complex; DHORDm_no_1_fwd_complex; DHORDm_no_1_rvs_complex; ICDOXSUC_no_1_fwd_complex; ICDOXSUCm_no_1_fwd_complex; 2OXOADOX_no_1_fwd_complex; 2OXOADOX_no_2_fwd_complex; PGH_no_1_fwd_complex; PETH_no_1_fwd_complex; PEH_no_1_fwd_complex; URATEHO_no_1_fwd_complex; OLIGOPK_no_1_fwd_complex; OLIGOPK_no_1_rvs_complex; OLIGOPK_no_2_fwd_complex; OLIGOPK_no_2_rvs_complex; OLIGOPK_no_3_fwd_complex; OLIGOPK_no_3_rvs_complex; FCYTDESAT18_no_1_fwd_complex; FCYTDESAT18_no_2_fwd_complex; FOLR2m_no_1_fwd_complex; FOLR2m_no_1_rvs_complex; CHTNDAe_no_1_fwd_complex; NARGNHOX_no_1_fwd_complex; FICYTCS_no_1_fwd_complex; PDHbrm_no_1_fwd_complex; GALURUT_no_1_fwd_complex; GALURUT_no_1_rvs_complex; 3OASTO_no_1_fwd_complex; 3OASTO_no_1_rvs_complex; ECOAH9p_no_1_fwd_complex; ECOAH10p_no_1_fwd_complex; ECOAH12p_no_1_fwd_complex; SBTK6_no_1_fwd_complex; SBTK6_no_2_fwd_complex; SBTK6_no_3_fwd_complex; SBTK6_no_4_fwd_complex; HISTD1_no_1_fwd_complex; RNAUUM_no_1_fwd_complex; RNAUUM_no_1_rvs_complex; RNAUUM_no_2_fwd_complex; RNAUUM_no_2_rvs_complex; RNAUUM_no_3_fwd_complex; RNAUUM_no_3_rvs_complex; TRNAPSURI_no_1_fwd_complex; TRNAPSURI_no_1_rvs_complex; TRNAPSURI_no_2_fwd_complex; TRNAPSURI_no_2_rvs_complex; TRNAPSURI_no_3_fwd_complex; TRNAPSURI_no_3_rvs_complex; TRNAPSURI_no_4_fwd_complex; TRNAPSURI_no_4_rvs_complex; TRNAPSURI_no_5_fwd_complex; TRNAPSURI_no_5_rvs_complex; TRNAPSURIm_no_1_fwd_complex; TRNAPSURIm_no_1_rvs_complex; TRNAPSURIm_no_2_fwd_complex; TRNAPSURIm_no_2_rvs_complex; 4NPHPP_no_1_fwd_complex; PTPPALDHT_no_1_fwd_complex; PTPPALDHT_no_2_fwd_complex; MCPSULT_no_1_fwd_complex; ARDENDR_no_1_fwd_complex; ARDENDR_no_2_fwd_complex; ARDENDR_no_3_fwd_complex; ARDENDR_no_4_fwd_complex; ARDENDR_no_5_fwd_complex; ARDENDR_no_6_fwd_complex; 13DAMPPO_no_1_fwd_complex; 13DAMPPO_no_2_fwd_complex; 13DAMPPO_no_3_fwd_complex; AKGDH2_no_1_fwd_complex; ARGTRNATR_no_1_fwd_complex; GLUAATRANS_no_1_fwd_complex; GLUAATRANS_no_1_rvs_complex; ASPTRNAQL_no_1_fwd_complex; ASPTRNAQLm_no_1_fwd_complex; NTMELYSH_no_1_fwd_complex; NTMELYSH_no_2_fwd_complex; LPEAT_PP_no_1_fwd_complex; OXPTPH_no_1_fwd_complex; ALACPYRL_no_1_fwd_complex; ALACPYRL_no_2_fwd_complex; 4HTHBDH_no_1_fwd_complex; 4HTHBDH_no_1_rvs_complex; BTNCBXLH_no_1_fwd_complex; UPPDC2_no_1_fwd_complex; FAPTPAH_no_1_fwd_complex; 25DAPTPM_no_1_fwd_complex; 3H3M2OPR_no_1_fwd_complex; 3H3M2OPS_no_1_fwd_complex; BTNAPOCL_no_1_fwd_complex; DHDPP_no_1_fwd_complex; DHDPP_no_2_fwd_complex; GPIAT_no_1_fwd_complex; GPIAT_no_1_rvs_complex; GPIAT_no_2_fwd_complex; GPIAT_no_2_rvs_complex; CERASE224_no_1_fwd_complex; CERASE224_no_2_fwd_complex; CERASE226_no_1_fwd_complex; CERASE226_no_2_fwd_complex; 5HIURATEH_no_1_fwd_complex; PAOX_no_1_fwd_complex; PAOX_no_2_fwd_complex; PAOX_no_3_fwd_complex; MI3PS_no_1_fwd_complex; DKMPPDb_no_1_fwd_complex; DKMPPDa_no_1_fwd_complex; CYSST_no_1_fwd_complex; OGLYCOS_no_1_fwd_complex; OGLYCOS_no_1_rvs_complex; OGLYCOS_no_2_fwd_complex; OGLYCOS_no_2_rvs_complex; OGLYCOS_no_3_fwd_complex; OGLYCOS_no_3_rvs_complex; OGLYCOS_no_4_fwd_complex; OGLYCOS_no_4_rvs_complex; OACPN6OT_no_1_fwd_complex; PN6OLST_no_1_fwd_complex; OACPSST_no_1_fwd_complex; LPACPN6LPT_no_1_fwd_complex; LPTAYYLT_no_1_fwd_complex; LPPROTL_no_1_fwd_complex; SERSECTRSm_no_1_fwd_complex; SERSECTRS_no_1_fwd_complex; APCADVS_no_1_fwd_complex; SLD_no_1_fwd_complex; SLD_no_1_rvs_complex; DOLPMT5_no_1_fwd_complex; 16MANASE_no_1_fwd_complex; 16MANASE_no_1_rvs_complex; MLCLPNAT_no_1_fwd_complex; CLPNAH_no_1_fwd_complex; CLPNAH_no_2_fwd_complex; DAHSS_no_1_fwd_complex; Coq1_no_1_fwd_complex; Coq1_no_2_fwd_complex; TRNADHUS_no_1_fwd_complex; TRNADHUS_no_2_fwd_complex; PI1456PP_no_1_fwd_complex; ALTOX_no_1_fwd_complex; L_LACDm_no_1_fwd_complex; L_LACDm_no_2_fwd_complex; D_LACt_no_1_fwd_complex; D_LACt_no_1_rvs_complex; L_LACt_no_1_fwd_complex; L_LACt_no_1_rvs_complex; H2Stm_no_1_fwd_complex; H2Stm_no_1_rvs_complex.
Boundary reactions, cytoplasm, leaves the system: METtm_no_1_fwd_complex; METtm_no_1_rvs_complex; TRPtm_no_1_fwd_complex; TYRtm_no_1_fwd_complex; CYStm_no_1_fwd_complex; CYStm_no_1_rvs_complex; NADtm_no_1_fwd_complex; NADtm_no_1_rvs_complex; NADtm_no_2_fwd_complex; NADtm_no_2_rvs_complex; MALSUCCtm_no_1_fwd_complex; MALSUCCtm_no_1_rvs_complex; MALSUCCtm_no_2_fwd_complex; MALSUCCtm_no_2_rvs_complex; AKGMALtm_no_1_fwd_complex; THRtm_no_1_fwd_complex; 2HETHPPtm_no_1_fwd_complex; 2HETHPPtm_no_1_rvs_complex; SERtm_no_1_fwd_complex; FA183COAabcp_no_1_fwd_complex; FA183COAabcp_no_2_fwd_complex; FA240COAabcp_no_1_fwd_complex; FA240COAabcp_no_2_fwd_complex; FA260COAabcp_no_1_fwd_complex; FA260COAabcp_no_2_fwd_complex; ODCALOR_no_1_fwd_complex; ODCALOR_no_1_rvs_complex; 34HPPOR_no_1_fwd_complex; FLDO_no_1_fwd_complex; FLDO_no_2_fwd_complex; FTHFCLm_no_1_fwd_complex; FUMAC_no_1_fwd_complex; NTP3_no_1_fwd_complex; P5CDm_no_1_fwd_complex; PROtm_no_1_fwd_complex; PROtm_no_1_rvs_complex; RNA_no_1_fwd_complex; RNA_no_2_fwd_complex; RNA_no_3_fwd_complex; RNA_no_4_fwd_complex; RNA_no_5_fwd_complex; RNA_no_6_fwd_complex; RNA_no_7_fwd_complex; RNA_no_8_fwd_complex; RNA_no_9_fwd_complex; RNA_no_10_fwd_complex; RNA_no_11_fwd_complex; RNA_no_12_fwd_complex; DNA_no_1_fwd_complex; DNA_no_2_fwd_complex; DNA_no_3_fwd_complex; DNA_no_4_fwd_complex; PItv_no_1_fwd_complex; PItv_no_1_rvs_complex; ACACT9p_no_1_fwd_complex; ACACT9p_no_2_fwd_complex; ACACT9p_no_3_fwd_complex; ACOAO9p_no_1_fwd_complex; CERS124_no_1_fwd_complex; CERS124_no_2_fwd_complex; CERS126_no_1_fwd_complex; CERS126_no_2_fwd_complex; CERS224_no_1_fwd_complex; CERS224_no_2_fwd_complex; CERS226_no_1_fwd_complex; CERS226_no_2_fwd_complex; FA182COAabcp_no_1_fwd_complex; FA182COAabcp_no_2_fwd_complex; LGTHL_no_1_fwd_complex; PDE1_no_1_fwd_complex; PDE1_no_2_fwd_complex; PDE4_no_1_fwd_complex; TREHe_no_1_fwd_complex; PSERDv_PP_no_1_fwd_complex; CDPDGPm_PP_no_1_fwd_complex; CDPDGPm_PP_no_1_rvs_complex; 13BGH_no_1_fwd_complex; 13BGH_no_2_fwd_complex; 13BGH_no_3_fwd_complex; 13BGH_no_4_fwd_complex; 13GS_no_1_fwd_complex; 13GS_no_2_fwd_complex; 13GS_no_3_fwd_complex; 13GS_no_4_fwd_complex; 13GS_no_5_fwd_complex; 13GS_no_6_fwd_complex; 3DSPHR_no_1_fwd_complex; 3HAO_no_1_fwd_complex; AATA_no_1_fwd_complex; AATA_no_1_rvs_complex; ABTA_no_1_fwd_complex; ABTA_no_2_fwd_complex; ABUTDm_no_1_fwd_complex; ABUTDm_no_2_fwd_complex; ABUTDm_no_3_fwd_complex; ABUTDm_no_4_fwd_complex; ACACT1_no_1_fwd_complex; ACACT4p_no_1_fwd_complex; ACACT4p_no_2_fwd_complex; ACACT4p_no_3_fwd_complex; ACACT5p_no_1_fwd_complex; ACACT5p_no_2_fwd_complex; ACACT5p_no_3_fwd_complex; ACACT6p_no_1_fwd_complex; ACACT6p_no_2_fwd_complex; ACACT6p_no_3_fwd_complex; ACACT7p_no_1_fwd_complex; ACACT7p_no_2_fwd_complex; ACACT7p_no_3_fwd_complex; ACACT8p_no_1_fwd_complex; ACACT8p_no_2_fwd_complex; ACACT8p_no_3_fwd_complex; ACCOACr_no_1_fwd_complex; ACCOACr_no_1_rvs_complex; ACGAM6PS_no_1_fwd_complex; ACGAM6PS_no_1_rvs_complex; ACGAMPM_no_1_fwd_complex; ACGAMPM_no_1_rvs_complex; ACGKm_no_1_fwd_complex; ACGSm_no_1_fwd_complex; ACGSm_no_2_fwd_complex; ACLSm_no_1_fwd_complex; ACOAO4p_no_1_fwd_complex; ACOAO5p_no_1_fwd_complex; ACOAO6p_no_1_fwd_complex; ACOAO7p_no_1_fwd_complex; ACOAO8p_no_1_fwd_complex; ACOATA_no_1_fwd_complex; ACOATA_no_1_rvs_complex; ACOATAm_no_1_fwd_complex; ACOATAm_no_1_rvs_complex; ACOATAm_no_2_fwd_complex; ACOATAm_no_2_rvs_complex; ACOATAm_no_3_fwd_complex; ACOATAm_no_3_rvs_complex; ACOATAm_no_4_fwd_complex; ACOATAm_no_4_rvs_complex; ACOATAm_no_5_fwd_complex; ACOATAm_no_5_rvs_complex; ACOATAm_no_6_fwd_complex; ACOATAm_no_6_rvs_complex; ACONT_no_1_fwd_complex; ACONT_no_1_rvs_complex; ACONTm_no_1_fwd_complex; ACONTm_no_1_rvs_complex; ACONTm_no_2_fwd_complex; ACONTm_no_2_rvs_complex; ACOTAim_no_1_fwd_complex; ACS_no_1_fwd_complex; ACS_no_2_fwd_complex.
Boundary reactions, cytoplasm, leaves the system: ADCL_no_1_fwd_complex; ADCS_no_1_fwd_complex; ADK1m_no_1_fwd_complex; ADK1m_no_1_rvs_complex; ADMDC_no_1_fwd_complex; ADNCYC_no_1_fwd_complex; ADNCYC_no_2_fwd_complex; ADNK1_no_1_fwd_complex; ADPT_no_1_fwd_complex; ADSK_no_1_fwd_complex; ADSL1r_no_1_fwd_complex; ADSL1r_no_1_rvs_complex; ADSL2r_no_1_fwd_complex; ADSL2r_no_1_rvs_complex; ADSS_no_1_fwd_complex; AGAT_PP_no_1_fwd_complex; AGAT_PP_no_2_fwd_complex; AGPRim_no_1_fwd_complex; AHCi_no_1_fwd_complex; AICART_no_1_fwd_complex; AICART_no_1_rvs_complex; AIRCr_no_1_fwd_complex; AIRCr_no_1_rvs_complex; AKGDbm_no_1_fwd_complex; AKGDbm_no_2_fwd_complex; AKGDbm_no_3_fwd_complex; AKP1_no_1_fwd_complex; ALASm_no_1_fwd_complex; ALATA_L_no_1_fwd_complex; ALATA_L_no_1_rvs_complex; ALATRS_no_1_fwd_complex; ALCD19y_no_1_fwd_complex; ALCD19y_no_2_fwd_complex; ALCD2x_no_1_fwd_complex; ALCD2x_no_1_rvs_complex; ALCD2x_no_2_fwd_complex; ALCD2x_no_2_rvs_complex; ALCD2x_no_3_fwd_complex; ALCD2x_no_3_rvs_complex; ALDD19x_no_1_fwd_complex; ALDD2xm_no_1_fwd_complex; ALDD2xm_no_2_fwd_complex; ALDD2xm_no_3_fwd_complex; ALDD2xm_no_4_fwd_complex; ALLTAHr_no_1_fwd_complex; ALLTAHr_no_1_rvs_complex; ALLTNr_no_1_fwd_complex; ALLTNr_no_1_rvs_complex; ALLTNti_no_1_fwd_complex; ALLTNti_no_2_fwd_complex; ALLTNti_no_3_fwd_complex; ALPHNH_no_1_fwd_complex; AMETtm_no_1_fwd_complex; AMETtm_no_1_rvs_complex; AMID3_no_1_fwd_complex; AMPDA_no_1_fwd_complex; ANPRT_no_1_fwd_complex; ANS_no_1_fwd_complex; ANS_no_2_fwd_complex; ANS_no_3_fwd_complex; AP4AHr_no_1_fwd_complex; AP4AHr_no_1_rvs_complex; ARGN_no_1_fwd_complex; ARGN_no_2_fwd_complex; ARGSL_no_1_fwd_complex; ARGSL_no_1_rvs_complex; ARGSSr_no_1_fwd_complex; ARGSSr_no_1_rvs_complex; ARGTRS_no_1_fwd_complex; ARGTRSm_no_1_fwd_complex; ASADi_no_1_fwd_complex; ASNN_no_1_fwd_complex; ASNN_no_2_fwd_complex; ASNS1_no_1_fwd_complex; ASNS1_no_2_fwd_complex; ASNTRS_no_1_fwd_complex; ASNTRSm_no_1_fwd_complex; ASPCT_no_1_fwd_complex; ASPKi_no_1_fwd_complex; ASPTA_no_1_fwd_complex; ASPTA_no_1_rvs_complex; ASPTAm_no_1_fwd_complex; ASPTAm_no_1_rvs_complex; ASPTAp_no_1_fwd_complex; ASPTAp_no_1_rvs_complex; ASPTRS_no_1_fwd_complex; ASPTRSm_no_1_fwd_complex; ATP2tp_H_no_1_fwd_complex; ATP2tp_H_no_2_fwd_complex; ATPATF1_no_1_fwd_complex; ATPPRT_no_1_fwd_complex; ATPS3m_no_1_fwd_complex; ATPS3v_no_1_fwd_complex; ATPtp_H_no_1_fwd_complex; ATPtp_H_no_2_fwd_complex; BACCL_no_1_fwd_complex; BPNT_no_1_fwd_complex; BTSr_no_1_fwd_complex; BTSr_no_1_rvs_complex; C14STR_no_1_fwd_complex; C14STR_no_2_fwd_complex; C22STDS_no_1_fwd_complex; C22STDS_no_2_fwd_complex; C24STRer_no_1_fwd_complex; C24STRer_no_2_fwd_complex; C3STDH1_no_1_fwd_complex; C3STKR1_no_1_fwd_complex; C4STMO1_no_1_fwd_complex; C5STDS_no_1_fwd_complex; C8STI_no_1_fwd_complex; CATp_no_1_fwd_complex; CBPS_no_1_fwd_complex; CBPS_no_2_fwd_complex; CHLPCTD_no_1_fwd_complex; CHOLK_no_1_fwd_complex; CHORM_no_1_fwd_complex; CHORM_no_2_fwd_complex; CHORS_no_1_fwd_complex; CHRPL_no_1_fwd_complex; CHRPL_no_2_fwd_complex; CHTNS_no_1_fwd_complex; CHTNS_no_2_fwd_complex; CHTNS_no_3_fwd_complex; CITtam_no_1_fwd_complex; CITtam_no_1_rvs_complex; CITtam_no_2_fwd_complex; CITtam_no_2_rvs_complex; CITtam_no_3_fwd_complex; CITtam_no_3_rvs_complex; CITtcm_no_1_fwd_complex; CITtcm_no_1_rvs_complex; CITtcm_no_2_fwd_complex; CITtcm_no_2_rvs_complex; CLPNSm_PP_no_1_fwd_complex; CPPPGO_no_1_fwd_complex; CRNCARtm_no_1_fwd_complex; CSm_no_1_fwd_complex; CSNATm_no_1_fwd_complex; CSNATm_no_1_rvs_complex; CSNATm_no_2_fwd_complex; CSNATm_no_2_rvs_complex; CSNATp_no_1_fwd_complex; CSNATp_no_1_rvs_complex; CSNATr_no_1_fwd_complex; CSNATr_no_1_rvs_complex; CSNATr_no_2_fwd_complex; CSNATr_no_2_rvs_complex; CSND_no_1_fwd_complex; CSp_no_1_fwd_complex; CTPS1_no_1_fwd_complex.
Boundary reactions, cytoplasm, leaves the system: CYSS_no_1_fwd_complex; CYSTGL_no_1_fwd_complex; CYSTL_no_1_fwd_complex; CYSTRS_no_1_fwd_complex; CYSTS_no_1_fwd_complex; CYTD_no_1_fwd_complex; CYTDK2_no_1_fwd_complex; CYTK1_no_1_fwd_complex; CYTK1_no_1_rvs_complex; CYTK2_no_1_fwd_complex; CYTK2_no_1_rvs_complex; DADK_no_1_fwd_complex; DADK_no_1_rvs_complex; DAGCPT_PP_no_1_fwd_complex; DAGPYP_PP_no_1_fwd_complex; DAGPYP_PP_no_2_fwd_complex; DAGPYP_PP_no_3_fwd_complex; DAGPYPer_PP_no_1_fwd_complex; DAGPYPer_PP_no_2_fwd_complex; DB4PS_no_1_fwd_complex; DCMPDA_no_1_fwd_complex; DCMPDA_no_1_rvs_complex; DDPA_no_1_fwd_complex; DDPA_no_2_fwd_complex; DDPA_no_3_fwd_complex; DGK1_no_1_fwd_complex; DGK1_no_1_rvs_complex; DHAD1m_no_1_fwd_complex; DHAD2m_no_1_fwd_complex; DHAK_no_1_fwd_complex; DHFRi_no_1_fwd_complex; DHFS_no_1_fwd_complex; DHFS_no_2_fwd_complex; DHNPAm_no_1_fwd_complex; DHORTS_no_1_fwd_complex; DHORTS_no_1_rvs_complex; DHORTS_no_2_fwd_complex; DHORTS_no_2_rvs_complex; DHQS_no_1_fwd_complex; DHQTi_no_1_fwd_complex; DIPS_no_1_fwd_complex; D_LACDm_no_1_fwd_complex; D_LACDm_no_2_fwd_complex; D_LACDm_no_3_fwd_complex; D_LACt2_no_1_fwd_complex; DMATT_no_1_fwd_complex; DMATT_no_2_fwd_complex; DOLPMTcer_no_1_fwd_complex; DPCOAK_no_1_fwd_complex; DPMVD_no_1_fwd_complex; DPR_no_1_fwd_complex; DTMPK_no_1_fwd_complex; DTMPK_no_1_rvs_complex; DURIPP_no_1_fwd_complex; DURIPP_no_1_rvs_complex; DUTPDP_no_1_fwd_complex; DUTPDP_no_2_fwd_complex; ECOAH11p_no_1_fwd_complex; ECOAH11p_no_1_rvs_complex; ECOAH11p_no_2_fwd_complex; ECOAH11p_no_2_rvs_complex; ECOAH4p_no_1_fwd_complex; ECOAH4p_no_1_rvs_complex; ECOAH4p_no_2_fwd_complex; ECOAH4p_no_2_rvs_complex; ECOAH5p_no_1_fwd_complex; ECOAH5p_no_1_rvs_complex; ECOAH5p_no_2_fwd_complex; ECOAH5p_no_2_rvs_complex; ECOAH6p_no_1_fwd_complex; ECOAH6p_no_1_rvs_complex; ECOAH6p_no_2_fwd_complex; ECOAH6p_no_2_rvs_complex; ECOAH7p_no_1_fwd_complex; ECOAH7p_no_1_rvs_complex; ECOAH7p_no_2_fwd_complex; ECOAH7p_no_2_rvs_complex; ECOAH8p_no_1_fwd_complex; ECOAH8p_no_1_rvs_complex; ECOAH8p_no_2_fwd_complex; ECOAH8p_no_2_rvs_complex; EHGLAT_no_1_fwd_complex; EHGLAT_no_2_fwd_complex; ENO_no_1_fwd_complex; ENO_no_1_rvs_complex; ETHAK_no_1_fwd_complex; ETHAPT_PP_no_1_fwd_complex; ETHAPT_PP_no_1_rvs_complex; FA120ACPH_no_1_fwd_complex; FA120ACPH_no_1_rvs_complex; FA140ACPH_no_1_fwd_complex; FA140ACPH_no_1_rvs_complex; FA140COAabcp_no_1_fwd_complex; FA140COAabcp_no_2_fwd_complex; FA160ACPH_no_1_fwd_complex; FA160ACPH_no_1_rvs_complex; FA160COAabcp_no_1_fwd_complex; FA160COAabcp_no_2_fwd_complex; FA180ACPH_no_1_fwd_complex; FA180ACPH_no_1_rvs_complex; FA180COAabcp_no_1_fwd_complex; FA180COAabcp_no_2_fwd_complex; FA181COAabcp_no_1_fwd_complex; FA181COAabcp_no_2_fwd_complex; FACOAL160_no_1_fwd_complex; FACOAL160_no_2_fwd_complex; FACOAL160_no_3_fwd_complex; FACOAL181_no_1_fwd_complex; FACOAL181_no_2_fwd_complex; FACOAL181_no_3_fwd_complex; FACOAL182_no_1_fwd_complex; FACOAL182_no_2_fwd_complex; FACOAL182_no_3_fwd_complex; FADFMNtm_no_1_fwd_complex; FBA_no_1_fwd_complex; FBA_no_1_rvs_complex; FBA_no_2_fwd_complex; FBA_no_2_rvs_complex; FBP_no_1_fwd_complex; FBP26_no_1_fwd_complex; FBP26_no_2_fwd_complex; FCLTm_no_1_fwd_complex; FDH_no_1_fwd_complex; FDH_no_2_fwd_complex; FE2t_no_1_fwd_complex; FE2t_no_2_fwd_complex; FKYNH_no_1_fwd_complex; FMETTRSm_no_1_fwd_complex; FMNAT_no_1_fwd_complex; FRTT_no_1_fwd_complex; FTHFCL_no_1_fwd_complex; FTHFLi_no_1_fwd_complex; FUM_no_1_fwd_complex; FUM_no_1_rvs_complex; FUMm_no_1_fwd_complex; FUMm_no_1_rvs_complex; G3PD1ir_no_1_fwd_complex; G3PD1irm_no_1_fwd_complex; G3PDm_no_1_fwd_complex; G3PT_no_1_fwd_complex; G5SD_no_1_fwd_complex; G6PDH2_no_1_fwd_complex; GALU_no_1_fwd_complex; GALU_no_1_rvs_complex; GAPD_no_1_fwd_complex; GAPD_no_1_rvs_complex; GARFTi_no_1_fwd_complex; GAT2_PP_no_1_fwd_complex; GAT2_PP_no_2_fwd_complex; GCCam_no_1_fwd_complex.
Boundary reactions, cytoplasm, leaves the system: GCCam_no_1_rvs_complex; GCCam_no_2_fwd_complex; GCCam_no_2_rvs_complex; GCCam_no_3_fwd_complex; GCCam_no_3_rvs_complex; GCCam_no_4_fwd_complex; GCCam_no_4_rvs_complex; GCCbim_no_1_fwd_complex; GCCbim_no_2_fwd_complex; GCCbim_no_3_fwd_complex; GCCbim_no_4_fwd_complex; GCCcm_no_1_fwd_complex; GCCcm_no_1_rvs_complex; GCCcm_no_2_fwd_complex; GCCcm_no_2_rvs_complex; GCCcm_no_3_fwd_complex; GCCcm_no_3_rvs_complex; GCCcm_no_4_fwd_complex; GCCcm_no_4_rvs_complex; GF6PTA_no_1_fwd_complex; GHMT2r_no_1_fwd_complex; GHMT2r_no_1_rvs_complex; GHMT2rm_no_1_fwd_complex; GHMT2rm_no_1_rvs_complex; GK1_no_1_fwd_complex; GK1_no_1_rvs_complex; GLCGSD_no_1_fwd_complex; GLCGSD_no_2_fwd_complex; GLCP_no_1_fwd_complex; GLCS2_no_1_fwd_complex; GLCS2_no_2_fwd_complex; GLNS_no_1_fwd_complex; GLNTRS_no_1_fwd_complex; GLPT_no_1_fwd_complex; GLU5K_no_1_fwd_complex; GLUCYS_no_1_fwd_complex; GLUDC_no_1_fwd_complex; GLUDC_no_2_fwd_complex; GLUDxi_no_1_fwd_complex; GLUDyi_no_1_fwd_complex; GLUPRT_no_1_fwd_complex; GLUSx_no_1_fwd_complex; GLUTRS_no_1_fwd_complex; GLUTRSm_no_1_fwd_complex; GLYCt_no_1_fwd_complex; GLYCt_no_1_rvs_complex; GLYCt_no_2_fwd_complex; GLYCt_no_2_rvs_complex; GLYCt_no_3_fwd_complex; GLYCt_no_3_rvs_complex; GLYK_no_1_fwd_complex; GLYOX_no_1_fwd_complex; GLYTRS_no_1_fwd_complex; GMPS2_no_1_fwd_complex; GND_no_1_fwd_complex; GPDDA1_no_1_fwd_complex; GPDDA1_no_2_fwd_complex; GRTT_no_1_fwd_complex; GRTT_no_2_fwd_complex; GTHO_no_1_fwd_complex; GTHO_no_2_fwd_complex; GTHO_no_3_fwd_complex; GTHOm_no_1_fwd_complex; GTHOm_no_2_fwd_complex; GTHPm_no_1_fwd_complex; GTHPm_no_2_fwd_complex; GTHS_no_1_fwd_complex; GTPCII_no_1_fwd_complex; GTPH1_no_1_fwd_complex; GTPH1_no_2_fwd_complex; GUAD_no_1_fwd_complex; GUAPRT_no_1_fwd_complex; H2Ot_no_1_fwd_complex; H2Ot_no_1_rvs_complex; HACD10p_no_1_fwd_complex; HACD10p_no_1_rvs_complex; HACD10p_no_2_fwd_complex; HACD10p_no_2_rvs_complex; HACD10p_no_3_fwd_complex; HACD10p_no_3_rvs_complex; HACD4p_no_1_fwd_complex; HACD4p_no_1_rvs_complex; HACD4p_no_2_fwd_complex; HACD4p_no_2_rvs_complex; HACD4p_no_3_fwd_complex; HACD4p_no_3_rvs_complex; HACD5p_no_1_fwd_complex; HACD5p_no_1_rvs_complex; HACD5p_no_2_fwd_complex; HACD5p_no_2_rvs_complex; HACD5p_no_3_fwd_complex; HACD5p_no_3_rvs_complex; HACD6p_no_1_fwd_complex; HACD6p_no_1_rvs_complex; HACD6p_no_2_fwd_complex; HACD6p_no_2_rvs_complex; HACD6p_no_3_fwd_complex; HACD6p_no_3_rvs_complex; HACD7p_no_1_fwd_complex; HACD7p_no_1_rvs_complex; HACD7p_no_2_fwd_complex; HACD7p_no_2_rvs_complex; HACD7p_no_3_fwd_complex; HACD7p_no_3_rvs_complex; HACD8p_no_1_fwd_complex; HACD8p_no_1_rvs_complex; HACD8p_no_2_fwd_complex; HACD8p_no_2_rvs_complex; HACD8p_no_3_fwd_complex; HACD8p_no_3_rvs_complex; HACNHm_no_1_fwd_complex; HACNHm_no_1_rvs_complex; HCITSm_no_1_fwd_complex; HCITSm_no_2_fwd_complex; HCYSMT_no_1_fwd_complex; HCYSMT_no_2_fwd_complex; HETZK_no_1_fwd_complex; HETZK_no_2_fwd_complex; HEX1_no_1_fwd_complex; HEX1_no_2_fwd_complex; HEX1_no_3_fwd_complex; HEX1_no_4_fwd_complex; HEX4_no_1_fwd_complex; HEX4_no_2_fwd_complex; HEX4_no_3_fwd_complex; HEX4_no_4_fwd_complex; HEX7_no_1_fwd_complex; HEX7_no_2_fwd_complex; HEX7_no_3_fwd_complex; HEX7_no_4_fwd_complex; HISTP_no_1_fwd_complex; HISTRS_no_1_fwd_complex; HISTRSm_no_1_fwd_complex; HKYNH_no_1_fwd_complex; HMBS_no_1_fwd_complex; HMGCOAR_no_1_fwd_complex; HMGCOAR_no_1_rvs_complex; HMGCOAS_no_1_fwd_complex; HMGCOAS_no_1_rvs_complex; HPPKm_no_1_fwd_complex; HPROa_no_1_fwd_complex; HSDxi_no_1_fwd_complex; HSDyi_no_1_fwd_complex; HSERTA_no_1_fwd_complex; HSK_no_1_fwd_complex; HSTPT_no_1_fwd_complex; HXPRT_no_1_fwd_complex; HXPRT_no_2_fwd_complex; ICDHy_no_1_fwd_complex; ICL_no_1_fwd_complex.
Boundary reactions, cytoplasm, leaves the system: GLYCLTDy_no_1_fwd_complex; GLYCLTDy_no_1_rvs_complex; IG3PS_no_1_fwd_complex; IGPDH_no_1_fwd_complex; IGPS_no_1_fwd_complex; ILETA_no_1_fwd_complex; ILETA_no_1_rvs_complex; ILETRS_no_1_fwd_complex; ILETRSm_no_1_fwd_complex; IMPC_no_1_fwd_complex; IMPC_no_1_rvs_complex; IPDDI_no_1_fwd_complex; IPDDI_no_1_rvs_complex; IPMD_no_1_fwd_complex; IPPMIa_no_1_fwd_complex; IPPMIa_no_1_rvs_complex; IPPMIb_no_1_fwd_complex; IPPMIb_no_1_rvs_complex; IPPS_no_1_fwd_complex; KARA1im_no_1_fwd_complex; KYN_no_1_fwd_complex; KYN3OX_no_1_fwd_complex; LEUTA_no_1_fwd_complex; LEUTA_no_1_rvs_complex; LEUTRS_no_1_fwd_complex; LEUTRSm_no_1_fwd_complex; LNS14DM_no_1_fwd_complex; LNS14DM_no_2_fwd_complex; LNS14DM_no_3_fwd_complex; LNSTLS_no_1_fwd_complex; LYSTRS_no_1_fwd_complex; LYSTRSm_no_1_fwd_complex; MALS_no_1_fwd_complex; MALS_no_2_fwd_complex; MALSp_no_1_fwd_complex; MALtm_no_1_fwd_complex; MALtm_no_2_fwd_complex; MAN1PT_no_1_fwd_complex; MAN1PT_no_2_fwd_complex; MAN6PI_no_1_fwd_complex; MAN6PI_no_1_rvs_complex; MCITDm_no_1_fwd_complex; MCITDm_no_1_rvs_complex; MCOATA_no_1_fwd_complex; MCOATA_no_1_rvs_complex; MCOATAm_no_1_fwd_complex; MCOATAm_no_1_rvs_complex; MCOATAm_no_2_fwd_complex; MCOATAm_no_2_rvs_complex; MCOATAm_no_3_fwd_complex; MCOATAm_no_3_rvs_complex; MCOATAm_no_4_fwd_complex; MCOATAm_no_4_rvs_complex; MCOATAm_no_5_fwd_complex; MCOATAm_no_5_rvs_complex; MCOATAm_no_6_fwd_complex; MCOATAm_no_6_rvs_complex; MDH_no_1_fwd_complex; MDH_no_1_rvs_complex; MDHm_no_1_fwd_complex; MDHm_no_1_rvs_complex; MDHp_no_1_fwd_complex; MDHp_no_1_rvs_complex; MDRPD_no_1_fwd_complex; ME1m_no_1_fwd_complex; METAT_no_1_fwd_complex; METS_no_1_fwd_complex; METS_no_2_fwd_complex; METTRS_no_1_fwd_complex; METTRSm_no_1_fwd_complex; MEVK1_no_1_fwd_complex; MI1PP_no_1_fwd_complex; MOHMT_no_1_fwd_complex; MTHFD_no_1_fwd_complex; MTHFD_no_1_rvs_complex; MTHFD2i_no_1_fwd_complex; MTHFDm_no_1_fwd_complex; MTHFDm_no_1_rvs_complex; MTHFR3_no_1_fwd_complex; MTHFR3_no_2_fwd_complex; MTRI_no_1_fwd_complex; MTRI_no_1_rvs_complex; NADK_no_1_fwd_complex; NADK_no_2_fwd_complex; NADKm_no_1_fwd_complex; NADKm_no_2_fwd_complex; NADS1_no_1_fwd_complex; NAPRT_no_1_fwd_complex; NAPRTm_no_1_fwd_complex; NDP3_no_1_fwd_complex; NDP3_no_2_fwd_complex; NDPK1_no_1_fwd_complex; NDPK1_no_1_rvs_complex; NDPK1_no_2_fwd_complex; NDPK1_no_2_rvs_complex; NDPK2_no_1_fwd_complex; NDPK2_no_1_rvs_complex; NDPK3_no_1_fwd_complex; NDPK3_no_1_rvs_complex; NDPK4_no_1_fwd_complex; NDPK4_no_1_rvs_complex; NDPK5_no_1_fwd_complex; NDPK5_no_1_rvs_complex; NDPK5_no_2_fwd_complex; NDPK5_no_2_rvs_complex; NDPK6_no_1_fwd_complex; NDPK6_no_1_rvs_complex; NDPK7_no_1_fwd_complex; NDPK7_no_1_rvs_complex; NDPK8_no_1_fwd_complex; NDPK8_no_1_rvs_complex; NH4t_no_1_fwd_complex; NH4t_no_1_rvs_complex; NH4t_no_2_fwd_complex; NH4t_no_2_rvs_complex; NMNAT_no_1_fwd_complex; NMNATm_no_1_fwd_complex; NNAMr_no_1_fwd_complex; NNAMr_no_1_rvs_complex; NNAMrm_no_1_fwd_complex; NNAMrm_no_1_rvs_complex; NNAT_no_1_fwd_complex; NNATm_no_1_fwd_complex; NNDPR_no_1_fwd_complex; NTD4_no_1_fwd_complex; NTRLASE_no_1_fwd_complex; NTRLASE_no_2_fwd_complex; NTRLASE_no_3_fwd_complex; OAAt2m_no_1_fwd_complex; OCBTi_no_1_fwd_complex; OMCDC_no_1_fwd_complex; OMPDC_no_1_fwd_complex; ORNDC_no_1_fwd_complex; ORNt3m_no_1_fwd_complex; ORNt3m_no_2_fwd_complex; ORNTA_no_1_fwd_complex; ORNTACim_no_1_fwd_complex; ORPT_no_1_fwd_complex; ORPT_no_1_rvs_complex; PANTS_no_1_fwd_complex; PAPSR_no_1_fwd_complex; PC_no_1_fwd_complex; PDHcm_no_1_fwd_complex; PDHcm_no_2_fwd_complex; PDHcm_no_3_fwd_complex; PETHCT_no_1_fwd_complex; PETOHM_PP_no_1_fwd_complex; PFK_no_1_fwd_complex; PFK26_no_1_fwd_complex; PFK26_no_2_fwd_complex.